One subsystem of AGORA2 Bacillus altitudinis S 1, a genome-scale metabolic model of Bacillus altitudinis S 1, version 2.01: 13 reactions and 21 genes.

reaction | equation | compartment | EC | gene rule | PMID
Acetyl-CoA:acetoacetyl-CoA transferase, reversible | Acetoacetyl-CoA + Acetate ⇌ Acetoacetate + Acetyl-CoA | cytosol | 2.8.3.8 | Bacillus_altitudinis_S_1__.RAST.CDS.2587 and Bacillus_altitudinis_S_1__.RAST.CDS.2588 | -
acetoin dehydrogenase complex | (R)-Acetoin + CoA + NAD+ ⇌ Acetaldehyde + Acetyl-CoA + H+ + NADH | cytosol | 2.3.1.190 | (Bacillus_altitudinis_S_1__.RAST.CDS.3900 or Bacillus_altitudinis_S_1__.RAST.CDS.1552) and (Bacillus_altitudinis_S_1__.RAST.CDS.1551 or Bacillus_altitudinis_S_1__.RAST.CDS.3901) and (Bacillus_altitudinis_S_1__.RAST.CDS.1553 or Bacillus_altitudinis_S_1__.RAST.CDS.3899) and (Bacillus_altitudinis_S_1__.RAST.CDS.1550 or Bacillus_altitudinis_S_1__.RAST.CDS.3902) | -
Acetyl-CoA:butyrate-CoA transferase, reversible | Acetate + Butanoyl-CoA ⇌ Acetyl-CoA + Butyrate | cytosol | 2.8.3.8 | Bacillus_altitudinis_S_1__.RAST.CDS.2588 and Bacillus_altitudinis_S_1__.RAST.CDS.2587 | -
Butyrate kinase, reversible | ATP + Butyrate ⇌ ADP + Butanoyl phosphate | cytosol | 2.7.2.7 | Bacillus_altitudinis_S_1__.RAST.CDS.1257 | -
acetolactate decarboxylase | (S)-2-Acetolactate + H+ → (R)-Acetoin + CO2 | cytosol | 4.1.1.5 | Bacillus_altitudinis_S_1__.RAST.CDS.1947 | -
R R butanediol dehydrogenase | R R 2 3 Butanediol + NAD+ ⇌ (R)-Acetoin + H+ + NADH | cytosol | 1.1.1.4 | Bacillus_altitudinis_S_1__.RAST.CDS.2118 | -
glutaryl-CoA dehydrogenase | FAD + glutaryl-CoA(5-) + H+ → crotonoyl-CoA(4-) + CO2 + FADH2 | cytosol | 1.3.8.6 | - | -
acyl-CoA dehydrogenase (butanoyl-CoA) | crotonoyl-CoA(4-) + H+ + NADH ⇌ Butanoyl-CoA + NAD+ | cytosol | 1.3.8.1 | Bacillus_altitudinis_S_1__.RAST.CDS.2123 or Bacillus_altitudinis_S_1__.RAST.CDS.549 or Bacillus_altitudinis_S_1__.RAST.CDS.767 or Bacillus_altitudinis_S_1__.RAST.CDS.768 | -
acyl-CoA dehydrogenase (butanoyl-CoA) | Butanoyl-CoA + FAD → crotonoyl-CoA(4-) + FADH2 | cytosol | - | Bacillus_altitudinis_S_1__.RAST.CDS.3174 | -
Hydroxymethylglutaryl-CoA lyase | Hydroxymethylglutaryl-CoA → Acetoacetate + Acetyl-CoA | cytosol | 4.1.3.4 | Bacillus_altitudinis_S_1__.RAST.CDS.3178 | -
malate decarboxylating oxidoreductase (decarboxylating) | D-Malate + NAD+ → CO2 + NADH + Pyruvate | cytosol | 1.1.1.83 | Bacillus_altitudinis_S_1__.RAST.CDS.463 and Bacillus_altitudinis_S_1__.RAST.CDS.463 | -
acetoacetyl-CoA reductase reversible | Acetoacetyl-CoA + H+ + NADPH → (S)-3-hydroxybutanoyl-CoA(4-) + NADP+ | cytosol | - | Bacillus_altitudinis_S_1__.RAST.CDS.766 | -
(S,S)-Butane-2,3-diol:NAD+ oxidoreductase | (S,S)-2,3-Butanediol + NAD+ ⇌ (S)-Acetoin + H+ + NADH | cytosol | 1.1.1.76 | Bacillus_altitudinis_S_1__.RAST.CDS.2118 | -

Genes: Bacillus_altitudinis_S_1__.RAST.CDS.2587, Bacillus_altitudinis_S_1__.RAST.CDS.2588, Bacillus_altitudinis_S_1__.RAST.CDS.1947, Bacillus_altitudinis_S_1__.RAST.CDS.2123, Bacillus_altitudinis_S_1__.RAST.CDS.549, Bacillus_altitudinis_S_1__.RAST.CDS.767, Bacillus_altitudinis_S_1__.RAST.CDS.768, Bacillus_altitudinis_S_1__.RAST.CDS.3174, Bacillus_altitudinis_S_1__.RAST.CDS.3900, Bacillus_altitudinis_S_1__.RAST.CDS.1552, Bacillus_altitudinis_S_1__.RAST.CDS.1551, Bacillus_altitudinis_S_1__.RAST.CDS.3901, Bacillus_altitudinis_S_1__.RAST.CDS.1553, Bacillus_altitudinis_S_1__.RAST.CDS.3899, Bacillus_altitudinis_S_1__.RAST.CDS.1550, Bacillus_altitudinis_S_1__.RAST.CDS.3902, Bacillus_altitudinis_S_1__.RAST.CDS.2118, Bacillus_altitudinis_S_1__.RAST.CDS.1257, Bacillus_altitudinis_S_1__.RAST.CDS.3178, Bacillus_altitudinis_S_1__.RAST.CDS.463, Bacillus_altitudinis_S_1__.RAST.CDS.766

Subsystem: Butanoate metabolism